Vitamin B6 metabolism in Bacillus amyloliquefaciens XH7
Subsystem of AGORA2 Bacillus amyloliquefaciens XH7, a genome-scale metabolic model of Bacillus amyloliquefaciens XH7, version 2.01. It holds 4 reactions and 5 genes.

- D-Erythrose 4-phosphate + Water + Nicotinamide adenine dinucleotide <=> 4-Phospho-D-erythronate + 2 proton + Nicotinamide adenine dinucleotide - reduced in the cytosol. Erythrose 4-phosphate dehydrogenase (EC 1.2.1.72), encoded by BAXH7_RS16705.
- Glyceraldehyde 3-phosphate + L-glutamine + D-ribulose 5-phosphate(2-) => L-glutamate + 3 Water + proton + hydrogenphosphate + Pyridoxal 5-phosphate in the cytosol. Pyridoxine biosynthesis glutamine amidotransferase (EC 2.4.2.-), encoded by BAXH7_RS00060 or BAXH7_RS00055.
- L-glutamate + 2-Oxo-3-hydroxy-4-phosphobutanoate <=> 2-Oxoglutarate + O-Phospho-4-hydroxy-L-threonine in the cytosol. O-Phospho-4-hydroxy-L-threonine:2-oxoglutarate aminotransferase (EC 2.6.1.52), encoded by BAXH7_RS04790.
- Water + O-Phospho-4-hydroxy-L-threonine => 4-Hydroxy-L-threonine + hydrogenphosphate in the cytosol. 4-Hydroxy-L-threonine synthase (EC 4.2.3.1), encoded by BAXH7_RS15775.